Pathway: Metabolic pathways - Flaviflexus ciconiae (part 1 of 5)
KEGG pathway flh01100
Organism: Flaviflexus ciconiae (Prokaryotes > Bacteria > Actinomycetota > Flaviflexus)
The steps and any description are KEGG's general ones. This genome's genes are matched to them by orthology.
Class: Pathway map

[Fatty acid biosynthesis, elongation (module M00083, complete in this genome)]
(1) Acetyl-[acyl-carrier protein] + Malonyl-[acyl-carrier protein] <=> Acetoacetyl-[acp]. Acetyl-[acyl-carrier protein] + Malonyl-[acyl-carrier protein] <=> Acetoacetyl-[acp] + CO2 + Acyl-carrier protein (R04355, EC 2.3.1.-). Catalysed by fatty acid synthase, bacteria type: EJ997_08745.
(2) Acetoacetyl-[acp] <=> (3R)-3-Hydroxybutanoyl-[acyl-carrier protein]. (3R)-3-Hydroxybutanoyl-[acyl-carrier protein] + NADP+ <=> Acetoacetyl-[acp] + NADPH + H+ (R04533, EC 1.1.1.100, 2.3.1.-). Catalysed by 3-oxoacyl-[acyl-carrier protein] reductase: EJ997_02755, EJ997_09820; fatty acid synthase, bacteria type: EJ997_08745.
(3) (3R)-3-Hydroxybutanoyl-[acyl-carrier protein] <=> But-2-enoyl-[acyl-carrier protein]. (3R)-3-Hydroxybutanoyl-[acyl-carrier protein] <=> But-2-enoyl-[acyl-carrier protein] + H2O (R04428, EC 2.3.1.-). Catalysed by fatty acid synthase, bacteria type: EJ997_08745.
(4) But-2-enoyl-[acyl-carrier protein] <=> Butyryl-[acp]. Butyryl-[acp] + NAD+ <=> But-2-enoyl-[acyl-carrier protein] + NADH + H+ (R04429, EC 2.3.1.-). Catalysed by fatty acid synthase, bacteria type: EJ997_08745.
(5) Butyryl-[acp] + Malonyl-[acyl-carrier protein] <=> 3-Oxohexanoyl-[acp]. Butyryl-[acp] + Malonyl-[acyl-carrier protein] <=> 3-Oxohexanoyl-[acp] + CO2 + Acyl-carrier protein (R04952, EC 2.3.1.-). Catalysed by fatty acid synthase, bacteria type: EJ997_08745.
(6) 3-Oxohexanoyl-[acp] <=> (3R)-3-Hydroxyhexanoyl-[acyl-carrier protein]. (3R)-3-Hydroxyhexanoyl-[acyl-carrier protein] + NADP+ <=> 3-Oxohexanoyl-[acp] + NADPH + H+ (R04953, EC 1.1.1.100, 2.3.1.-). Catalysed by 3-oxoacyl-[acyl-carrier protein] reductase: EJ997_02755, EJ997_09820; fatty acid synthase, bacteria type: EJ997_08745.
(7) (3R)-3-Hydroxyhexanoyl-[acyl-carrier protein] <=> trans-Hex-2-enoyl-[acp]. (3R)-3-Hydroxyhexanoyl-[acyl-carrier protein] <=> trans-Hex-2-enoyl-[acp] + H2O (R04954, EC 2.3.1.-). Catalysed by fatty acid synthase, bacteria type: EJ997_08745.
(8) trans-Hex-2-enoyl-[acp] <=> Hexanoyl-[acp]. Hexanoyl-[acp] + NAD+ <=> trans-Hex-2-enoyl-[acp] + NADH + H+ (R04955, EC 2.3.1.-). Catalysed by fatty acid synthase, bacteria type: EJ997_08745.
(9) Hexanoyl-[acp] + Malonyl-[acyl-carrier protein] <=> 3-Oxooctanoyl-[acp]. Hexanoyl-[acp] + Malonyl-[acyl-carrier protein] <=> 3-Oxooctanoyl-[acp] + CO2 + Acyl-carrier protein (R04957, EC 2.3.1.-). Catalysed by fatty acid synthase, bacteria type: EJ997_08745.
(10) 3-Oxooctanoyl-[acp] <=> (3R)-3-Hydroxyoctanoyl-[acyl-carrier protein]. (3R)-3-Hydroxyoctanoyl-[acyl-carrier protein] + NADP+ <=> 3-Oxooctanoyl-[acp] + NADPH + H+ (R04536, EC 1.1.1.100, 2.3.1.-). Catalysed by 3-oxoacyl-[acyl-carrier protein] reductase: EJ997_02755, EJ997_09820; fatty acid synthase, bacteria type: EJ997_08745.
(11) (3R)-3-Hydroxyoctanoyl-[acyl-carrier protein] <=> trans-Oct-2-enoyl-[acp]. (3R)-3-Hydroxyoctanoyl-[acyl-carrier protein] <=> trans-Oct-2-enoyl-[acp] + H2O (R04537, EC 2.3.1.-). Catalysed by fatty acid synthase, bacteria type: EJ997_08745.
(12) trans-Oct-2-enoyl-[acp] <=> Octanoyl-[acp]. Octanoyl-[acp] + NAD+ <=> trans-Oct-2-enoyl-[acp] + NADH + H+ (R04958, EC 2.3.1.-). Catalysed by fatty acid synthase, bacteria type: EJ997_08745.
(13) Octanoyl-[acp] + Malonyl-[acyl-carrier protein] <=> 3-Oxodecanoyl-[acp]. Octanoyl-[acp] + Malonyl-[acyl-carrier protein] <=> 3-Oxodecanoyl-[acp] + CO2 + Acyl-carrier protein (R04960, EC 2.3.1.-). Catalysed by fatty acid synthase, bacteria type: EJ997_08745.
(14) 3-Oxodecanoyl-[acp] <=> (3R)-3-Hydroxydecanoyl-[acyl-carrier protein]. (3R)-3-Hydroxydecanoyl-[acyl-carrier protein] + NADP+ <=> 3-Oxodecanoyl-[acp] + NADPH (R04534, EC 1.1.1.100, 2.3.1.-). Catalysed by 3-oxoacyl-[acyl-carrier protein] reductase: EJ997_02755, EJ997_09820; fatty acid synthase, bacteria type: EJ997_08745.
(15) (3R)-3-Hydroxydecanoyl-[acyl-carrier protein] <=> trans-Dec-2-enoyl-[acp]. (3R)-3-Hydroxydecanoyl-[acyl-carrier protein] <=> trans-Dec-2-enoyl-[acp] + H2O (R04535, EC 2.3.1.-). Catalysed by fatty acid synthase, bacteria type: EJ997_08745.
(16) trans-Dec-2-enoyl-[acp] <=> Decanoyl-[acp]. Decanoyl-[acp] + NAD+ <=> trans-Dec-2-enoyl-[acp] + NADH + H+ (R04961, EC 2.3.1.-). Catalysed by fatty acid synthase, bacteria type: EJ997_08745.
(17) Decanoyl-[acp] + Malonyl-[acyl-carrier protein] <=> 3-Oxododecanoyl-[acp]. Decanoyl-[acp] + Malonyl-[acyl-carrier protein] <=> 3-Oxododecanoyl-[acp] + CO2 + Acyl-carrier protein (R04963, EC 2.3.1.-). Catalysed by fatty acid synthase, bacteria type: EJ997_08745.
(18) 3-Oxododecanoyl-[acp] <=> (3R)-3-Hydroxydodecanoyl-[acyl-carrier protein]. (3R)-3-Hydroxydodecanoyl-[acyl-carrier protein] + NADP+ <=> 3-Oxododecanoyl-[acp] + NADPH + H+ (R04964, EC 1.1.1.100, 2.3.1.-). Catalysed by 3-oxoacyl-[acyl-carrier protein] reductase: EJ997_02755, EJ997_09820; fatty acid synthase, bacteria type: EJ997_08745.
(19) (3R)-3-Hydroxydodecanoyl-[acyl-carrier protein] <=> trans-Dodec-2-enoyl-[acp]. (3R)-3-Hydroxydodecanoyl-[acyl-carrier protein] <=> trans-Dodec-2-enoyl-[acp] + H2O (R04965, EC 2.3.1.-). Catalysed by fatty acid synthase, bacteria type: EJ997_08745.
(20) trans-Dodec-2-enoyl-[acp] <=> Dodecanoyl-[acyl-carrier protein]. Dodecanoyl-[acyl-carrier protein] + NAD+ <=> trans-Dodec-2-enoyl-[acp] + NADH + H+ (R04724, EC 2.3.1.-). Catalysed by fatty acid synthase, bacteria type: EJ997_08745.
(21) Dodecanoyl-[acyl-carrier protein] + Malonyl-[acyl-carrier protein] <=> 3-Oxotetradecanoyl-[acp]. Dodecanoyl-[acyl-carrier protein] + Malonyl-[acyl-carrier protein] <=> 3-Oxotetradecanoyl-[acp] + CO2 + Acyl-carrier protein (R04726, EC 2.3.1.-). Catalysed by fatty acid synthase, bacteria type: EJ997_08745.
(22) 3-Oxotetradecanoyl-[acp] <=> (3R)-3-Hydroxytetradecanoyl-[acyl-carrier protein]. (3R)-3-Hydroxytetradecanoyl-[acyl-carrier protein] + NADP+ <=> 3-Oxotetradecanoyl-[acp] + NADPH + H+ (R04566, EC 1.1.1.100, 2.3.1.-). Catalysed by 3-oxoacyl-[acyl-carrier protein] reductase: EJ997_02755, EJ997_09820; fatty acid synthase, bacteria type: EJ997_08745.
(23) (3R)-3-Hydroxytetradecanoyl-[acyl-carrier protein] <=> trans-Tetradec-2-enoyl-[acp]. (3R)-3-Hydroxytetradecanoyl-[acyl-carrier protein] <=> trans-Tetradec-2-enoyl-[acp] + H2O (R04568, EC 2.3.1.-). Catalysed by fatty acid synthase, bacteria type: EJ997_08745.
(24) trans-Tetradec-2-enoyl-[acp] <=> Tetradecanoyl-[acp]. Tetradecanoyl-[acp] + NAD+ <=> trans-Tetradec-2-enoyl-[acp] + NADH + H+ (R04966, EC 2.3.1.-). Catalysed by fatty acid synthase, bacteria type: EJ997_08745.
(25) Tetradecanoyl-[acp] + Malonyl-[acyl-carrier protein] <=> 3-Oxohexadecanoyl-[acp]. Tetradecanoyl-[acp] + Malonyl-[acyl-carrier protein] <=> 3-Oxohexadecanoyl-[acp] + CO2 + Acyl-carrier protein (R04968, EC 2.3.1.-). Catalysed by fatty acid synthase, bacteria type: EJ997_08745.
(26) 3-Oxohexadecanoyl-[acp] <=> (3R)-3-Hydroxypalmitoyl-[acyl-carrier protein]. (3R)-3-Hydroxypalmitoyl-[acyl-carrier protein] + NADP+ <=> 3-Oxohexadecanoyl-[acp] + NADPH + H+ (R04543, EC 1.1.1.100, 2.3.1.-). Catalysed by 3-oxoacyl-[acyl-carrier protein] reductase: EJ997_02755, EJ997_09820; fatty acid synthase, bacteria type: EJ997_08745.
(27) (3R)-3-Hydroxypalmitoyl-[acyl-carrier protein] <=> trans-Hexadec-2-enoyl-[acp]. (3R)-3-Hydroxypalmitoyl-[acyl-carrier protein] <=> trans-Hexadec-2-enoyl-[acp] + H2O (R04544, EC 2.3.1.-). Catalysed by fatty acid synthase, bacteria type: EJ997_08745.
(28) trans-Hexadec-2-enoyl-[acp] <=> Hexadecanoyl-[acp]. Hexadecanoyl-[acp] + NAD+ <=> trans-Hexadec-2-enoyl-[acp] + NADH + H+ (R04969, EC 2.3.1.-). Catalysed by fatty acid synthase, bacteria type: EJ997_08745.

[Valine/isoleucine biosynthesis, pyruvate => valine / 2-oxobutanoate => isoleucine (module M00019, complete in this genome)]
(1) Pyruvate <=> (S)-2-Acetolactate. (S)-2-Acetolactate + CO2 <=> 2 Pyruvate (R00226, EC 2.2.1.6). Catalysed by acetolactate synthase I/II/III large subunit: EJ997_06505; acetolactate synthase I/III small subunit: ilvN (EJ997_06500).
(2) (S)-2-Acetolactate <=> 3-Hydroxy-3-methyl-2-oxobutanoic acid (R05071, EC 1.1.1.86). Catalysed by ketol-acid reductoisomerase: ilvC (EJ997_06495).
(3) 3-Hydroxy-3-methyl-2-oxobutanoic acid => (R)-2,3-Dihydroxy-3-methylbutanoate. (R)-2,3-Dihydroxy-3-methylbutanoate + NADP+ <=> 3-Hydroxy-3-methyl-2-oxobutanoic acid + NADPH + H+ (R04440, EC 1.1.1.86). Catalysed by ketol-acid reductoisomerase: ilvC.
Alternative to steps 2-3: (S)-2-Acetolactate => (R)-2,3-Dihydroxy-3-methylbutanoate. (R)-2,3-Dihydroxy-3-methylbutanoate + NADP+ <=> (S)-2-Acetolactate + NADPH + H+ (R04439, EC 1.1.1.86). Catalysed by ketol-acid reductoisomerase: ilvC.
(4) (R)-2,3-Dihydroxy-3-methylbutanoate <=> 3-Methyl-2-oxobutanoic acid. (R)-2,3-Dihydroxy-3-methylbutanoate <=> 3-Methyl-2-oxobutanoic acid + H2O (R04441, EC 4.2.1.9). Catalysed by dihydroxy-acid dehydratase: ilvD (EJ997_04130), EJ997_06515.
(5) 3-Methyl-2-oxobutanoic acid <=> L-Valine. L-Valine + 2-Oxoglutarate <=> 3-Methyl-2-oxobutanoic acid + L-Glutamate (R01214, EC 2.6.1.42). Catalysed by branched-chain amino acid aminotransferase: EJ997_06485.
(6) New starting compound: 2-Oxobutanoate <=> (S)-2-Aceto-2-hydroxybutanoate. Pyruvate + 2-Oxobutanoate <=> (S)-2-Aceto-2-hydroxybutanoate + CO2 (R08648, EC 2.2.1.6). Catalysed by acetolactate synthase I/II/III large subunit: EJ997_06505; acetolactate synthase I/III small subunit: ilvN.
(7) (S)-2-Aceto-2-hydroxybutanoate <=> (R)-3-Hydroxy-3-methyl-2-oxopentanoate (R05069, EC 1.1.1.86). Catalysed by ketol-acid reductoisomerase: ilvC.
(8) (R)-3-Hydroxy-3-methyl-2-oxopentanoate => (R)-2,3-Dihydroxy-3-methylpentanoate. (R)-2,3-Dihydroxy-3-methylpentanoate + NADP+ <=> (R)-3-Hydroxy-3-methyl-2-oxopentanoate + NADPH + H+ (R05068, EC 1.1.1.86). Catalysed by ketol-acid reductoisomerase: ilvC.
(9) (R)-2,3-Dihydroxy-3-methylpentanoate <=> (S)-3-Methyl-2-oxopentanoic acid. (R)-2,3-Dihydroxy-3-methylpentanoate <=> (S)-3-Methyl-2-oxopentanoic acid + H2O (R05070, EC 4.2.1.9). Catalysed by dihydroxy-acid dehydratase: ilvD, EJ997_06515.
(10) (S)-3-Methyl-2-oxopentanoic acid <=> L-Isoleucine. L-Isoleucine + 2-Oxoglutarate <=> (S)-3-Methyl-2-oxopentanoic acid + L-Glutamate (R02199, EC 2.6.1.42). Catalysed by branched-chain amino acid aminotransferase: EJ997_06485.

[De novo purine biosynthesis, PRPP + glutamine => IMP (module M00048, complete in this genome)]
(1) 5-Phospho-alpha-D-ribose 1-diphosphate + L-Glutamine <=> 5-Phosphoribosylamine. 5-Phosphoribosylamine + Diphosphate + L-Glutamate <=> L-Glutamine + 5-Phospho-alpha-D-ribose 1-diphosphate + H2O (R01072, EC 2.4.2.14). Catalysed by amidophosphoribosyltransferase: EJ997_08020.
(2) 5-Phosphoribosylamine <=> 5'-Phosphoribosylglycinamide. ATP + 5-Phosphoribosylamine + Glycine <=> ADP + Orthophosphate + 5'-Phosphoribosylglycinamide (R04144, EC 6.3.4.13). Catalysed by phosphoribosylamine---glycine ligase: purD (EJ997_08075).
(3) 5'-Phosphoribosylglycinamide <=> 5'-Phosphoribosyl-N-formylglycinamide. 10-Formyltetrahydrofolate + 5'-Phosphoribosylglycinamide <=> Tetrahydrofolate + 5'-Phosphoribosyl-N-formylglycinamide (R04325, EC 2.1.2.2). Catalysed by phosphoribosylglycinamide formyltransferase 1: EJ997_05790.
(4) 5'-Phosphoribosyl-N-formylglycinamide <=> 2-(Formamido)-N1-(5'-phosphoribosyl)acetamidine. ATP + 5'-Phosphoribosyl-N-formylglycinamide + L-Glutamine + H2O <=> ADP + Orthophosphate + 2-(Formamido)-N1-(5'-phosphoribosyl)acetamidine + L-Glutamate (R04463, EC 6.3.5.3). Catalysed by phosphoribosylformylglycinamidine synthase subunit PurS: purS (EJ997_08065); phosphoribosylformylglycinamidine synthase subunit PurQ / glutaminase: purQ (EJ997_08060); phosphoribosylformylglycinamidine synthase subunit PurL: purL (EJ997_08055).
(5) 2-(Formamido)-N1-(5'-phosphoribosyl)acetamidine <=> Aminoimidazole ribotide. ATP + 2-(Formamido)-N1-(5'-phosphoribosyl)acetamidine <=> ADP + Orthophosphate + Aminoimidazole ribotide (R04208, EC 6.3.3.1). Catalysed by phosphoribosylformylglycinamidine cyclo-ligase: EJ997_08015.
(6) Aminoimidazole ribotide <=> 5-Carboxyamino-1-(5-phospho-D-ribosyl)imidazole. ATP + Aminoimidazole ribotide + HCO3- <=> ADP + Orthophosphate + 5-Carboxyamino-1-(5-phospho-D-ribosyl)imidazole (R07404, EC 6.3.4.18). Catalysed by 5-(carboxyamino)imidazole ribonucleotide synthase: EJ997_00200.
(7) 5-Carboxyamino-1-(5-phospho-D-ribosyl)imidazole <=> 1-(5-Phospho-D-ribosyl)-5-amino-4-imidazolecarboxylate (R07405, EC 5.4.99.18). Catalysed by 5-(carboxyamino)imidazole ribonucleotide mutase: purE (EJ997_00205).
(8) 1-(5-Phospho-D-ribosyl)-5-amino-4-imidazolecarboxylate <=> 1-(5'-Phosphoribosyl)-5-amino-4-(N-succinocarboxamide)-imidazole. ATP + 1-(5-Phospho-D-ribosyl)-5-amino-4-imidazolecarboxylate + L-Aspartate <=> ADP + Orthophosphate + 1-(5'-Phosphoribosyl)-5-amino-4-(N-succinocarboxamide)-imidazole (R04591, EC 6.3.2.6). Catalysed by phosphoribosylaminoimidazole-succinocarboxamide synthase: EJ997_08070.
(9) 1-(5'-Phosphoribosyl)-5-amino-4-(N-succinocarboxamide)-imidazole <=> 1-(5'-Phosphoribosyl)-5-amino-4-imidazolecarboxamide. 1-(5'-Phosphoribosyl)-5-amino-4-(N-succinocarboxamide)-imidazole <=> Fumarate + 1-(5'-Phosphoribosyl)-5-amino-4-imidazolecarboxamide (R04559, EC 4.3.2.2). Catalysed by adenylosuccinate lyase: EJ997_09140.
(10) 1-(5'-Phosphoribosyl)-5-amino-4-imidazolecarboxamide <=> 1-(5'-Phosphoribosyl)-5-formamido-4-imidazolecarboxamide. 10-Formyltetrahydrofolate + 1-(5'-Phosphoribosyl)-5-amino-4-imidazolecarboxamide <=> Tetrahydrofolate + 1-(5'-Phosphoribosyl)-5-formamido-4-imidazolecarboxamide (R04560, EC 2.1.2.3). Catalysed by phosphoribosylaminoimidazolecarboxamide formyltransferase / IMP cyclohydrolase: purH (EJ997_05780).
(11) 1-(5'-Phosphoribosyl)-5-formamido-4-imidazolecarboxamide <=> IMP. IMP + H2O <=> 1-(5'-Phosphoribosyl)-5-formamido-4-imidazolecarboxamide (R01127, EC 3.5.4.10). Catalysed by phosphoribosylaminoimidazolecarboxamide formyltransferase / IMP cyclohydrolase: purH.

[Histidine biosynthesis, PRPP => histidine (module M00026, complete in this genome)]
(1) 5-Phospho-alpha-D-ribose 1-diphosphate <=> 1-(5-Phospho-D-ribosyl)-ATP. 1-(5-Phospho-D-ribosyl)-ATP + Diphosphate <=> ATP + 5-Phospho-alpha-D-ribose 1-diphosphate (R01071, EC 2.4.2.17). Catalysed by ATP phosphoribosyltransferase: EJ997_03410.
(2) 1-(5-Phospho-D-ribosyl)-ATP <=> Phosphoribosyl-AMP. 1-(5-Phospho-D-ribosyl)-ATP + H2O <=> Phosphoribosyl-AMP + Diphosphate (R04035, EC 3.6.1.31). Catalysed by phosphoribosyl-ATP pyrophosphohydrolase: EJ997_03405.
(3) Phosphoribosyl-AMP <=> 5-(5-Phospho-D-ribosylaminoformimino)-1-(5-phosphoribosyl)-imidazole-4-carboxamide. Phosphoribosyl-AMP + H2O <=> 5-(5-Phospho-D-ribosylaminoformimino)-1-(5-phosphoribosyl)-imidazole-4-carboxamide (R04037, EC 3.5.4.19). Catalysed by phosphoribosyl-AMP cyclohydrolase: hisI (EJ997_04005).
(4) 5-(5-Phospho-D-ribosylaminoformimino)-1-(5-phosphoribosyl)-imidazole-4-carboxamide <=> N-(5'-Phospho-D-1'-ribulosylformimino)-5-amino-1-(5''-phospho-D-ribosyl)-4-imidazolecarboxamide (R04640, EC 5.3.1.16). Catalysed by phosphoribosyl isomerase A: priA (EJ997_04430).
(5) N-(5'-Phospho-D-1'-ribulosylformimino)-5-amino-1-(5''-phospho-D-ribosyl)-4-imidazolecarboxamide <=> D-erythro-1-(Imidazol-4-yl)glycerol 3-phosphate. N-(5'-Phospho-D-1'-ribulosylformimino)-5-amino-1-(5''-phospho-D-ribosyl)-4-imidazolecarboxamide + L-Glutamine <=> D-erythro-1-(Imidazol-4-yl)glycerol 3-phosphate + 1-(5'-Phosphoribosyl)-5-amino-4-imidazolecarboxamide + L-Glutamate (R04558, EC 4.3.2.10). Catalysed by imidazole glycerol-phosphate synthase subunit HisF: hisF (EJ997_04010); imidazole glycerol-phosphate synthase subunit HisH: hisH (EJ997_04435).
(6) D-erythro-1-(Imidazol-4-yl)glycerol 3-phosphate <=> 3-(Imidazol-4-yl)-2-oxopropyl phosphate. D-erythro-1-(Imidazol-4-yl)glycerol 3-phosphate <=> 3-(Imidazol-4-yl)-2-oxopropyl phosphate + H2O (R03457, EC 4.2.1.19). Catalysed by imidazoleglycerol-phosphate dehydratase: hisB (EJ997_04445).
(7) 3-(Imidazol-4-yl)-2-oxopropyl phosphate <=> L-Histidinol phosphate. L-Histidinol phosphate + 2-Oxoglutarate <=> 3-(Imidazol-4-yl)-2-oxopropyl phosphate + L-Glutamate (R03243, EC 2.6.1.9). Catalysed by histidinol-phosphate aminotransferase: hisC (EJ997_09120).
(8) L-Histidinol phosphate <=> L-Histidinol. L-Histidinol phosphate + H2O <=> L-Histidinol + Orthophosphate (R03013, EC 3.1.3.15). Catalysed by histidinol-phosphatase: hisN (EJ997_07165).
(9) L-Histidinol <=> L-Histidinal. L-Histidinol + NAD+ <=> L-Histidinal + NADH + H+ (R03012, EC 1.1.1.23). Catalysed by histidinol dehydrogenase: hisD (EJ997_04470).
(10) L-Histidinal <=> L-Histidine. L-Histidinal + H2O + NAD+ <=> L-Histidine + NADH + H+ (R01163, EC 1.1.1.23). Catalysed by histidinol dehydrogenase: hisD.

[Methionine biosynthesis, aspartate => homoserine => methionine (module M00017, complete in this genome)]
(1) L-Aspartate <=> 4-Phospho-L-aspartate. ATP + L-Aspartate <=> ADP + 4-Phospho-L-aspartate (R00480, EC 2.7.2.4). Catalysed by aspartate kinase: EJ997_10935.
(2) 4-Phospho-L-aspartate <=> L-Aspartate 4-semialdehyde. L-Aspartate 4-semialdehyde + Orthophosphate + NADP+ <=> 4-Phospho-L-aspartate + NADPH + H+ (R02291, EC 1.2.1.11). Catalysed by aspartate-semialdehyde dehydrogenase: EJ997_10940.
(3) L-Aspartate 4-semialdehyde <=> L-Homoserine. L-Homoserine + NAD+ <=> L-Aspartate 4-semialdehyde + NADH + H+ (R01773, EC 1.1.1.3). Catalysed by homoserine dehydrogenase: EJ997_07025. Alternatively: L-Homoserine + NADP+ <=> L-Aspartate 4-semialdehyde + NADPH + H+ (R01775, EC 1.1.1.3). Catalysed by homoserine dehydrogenase: EJ997_07025.
(4) L-Homoserine <=> O-Succinyl-L-homoserine. Succinyl-CoA + L-Homoserine <=> CoA + O-Succinyl-L-homoserine (R01777, EC 2.3.1.46). Catalysed by homoserine O-acetyltransferase/O-succinyltransferase: EJ997_07710.
(5) O-Succinyl-L-homoserine <=> L-Cystathionine. O-Succinyl-L-homoserine + L-Cysteine <=> L-Cystathionine + Succinate (R03260, EC 2.5.1.48). Catalysed by cystathionine gamma-synthase: EJ997_05370.
(6) From the product of step 3: L-Homoserine <=> O-Phospho-L-homoserine. ATP + L-Homoserine <=> ADP + O-Phospho-L-homoserine (R01771, EC 2.7.1.39). Catalysed by homoserine kinase: EJ997_07015.
(7) O-Phospho-L-homoserine <=> L-Cystathionine. Reaction R13363. No gene is listed for this step.
(8) L-Cystathionine <=> L-Homocysteine. L-Cystathionine + H2O <=> L-Homocysteine + Ammonia + Pyruvate (R01286, EC 4.4.1.13). Catalysed by cysteine-S-conjugate beta-lyase: EJ997_05290.
(9) L-Homocysteine <=> L-Methionine. 5-Methyltetrahydropteroyltri-L-glutamate + L-Homocysteine <=> Tetrahydropteroyltri-L-glutamate + L-Methionine (R04405, EC 2.1.1.14). Catalysed by 5-methyltetrahydropteroyltriglutamate--homocysteine methyltransferase: EJ997_04680, EJ997_08300, EJ997_12490, EJ997_12600.

[Deoxyribonucleotide biosynthesis, ADP/GDP/CDP/UDP => dATP/dGTP/dCTP/dUTP (module M00053, complete in this genome)]
(1) ADP <=> dADP. dADP + Thioredoxin disulfide + H2O <=> Thioredoxin + ADP (R02017, EC 1.17.4.1). Catalysed by ribonucleoside-diphosphate reductase alpha chain: nrdE (EJ997_09300); ribonucleoside-diphosphate reductase beta chain: nrdF (EJ997_09265).
(2) dADP <=> dATP. ATP + dADP <=> ADP + dATP (R01137, EC 2.7.4.6). Catalysed by nucleoside-diphosphate kinase: EJ997_06110.
(3) New starting compound: GDP <=> dGDP. dGDP + Thioredoxin disulfide + H2O <=> GDP + Thioredoxin (R02019, EC 1.17.4.1). Catalysed by ribonucleoside-diphosphate reductase alpha chain: nrdE; ribonucleoside-diphosphate reductase beta chain: nrdF.
(4) dGDP <=> dGTP. ATP + dGDP <=> ADP + dGTP (R01857, EC 2.7.4.6). Catalysed by nucleoside-diphosphate kinase: EJ997_06110.
(5) New starting compound: CDP <=> dCDP. dCDP + Thioredoxin disulfide + H2O <=> Thioredoxin + CDP (R02024, EC 1.17.4.1). Catalysed by ribonucleoside-diphosphate reductase alpha chain: nrdE; ribonucleoside-diphosphate reductase beta chain: nrdF.
(6) dCDP <=> dCTP. ATP + dCDP <=> ADP + dCTP (R02326, EC 2.7.4.6). Catalysed by nucleoside-diphosphate kinase: EJ997_06110.
(7) New starting compound: UDP <=> dUDP. dUDP + Thioredoxin disulfide + H2O <=> Thioredoxin + UDP (R02018, EC 1.17.4.1). Catalysed by ribonucleoside-diphosphate reductase alpha chain: nrdE; ribonucleoside-diphosphate reductase beta chain: nrdF.
(8) dUDP <=> dUTP. ATP + dUDP <=> ADP + dUTP (R02331, EC 2.7.4.6). Catalysed by nucleoside-diphosphate kinase: EJ997_06110.

[Lysine biosynthesis, DAP dehydrogenase pathway, aspartate => lysine (module M00526, complete in this genome)]
(1) L-Aspartate <=> 4-Phospho-L-aspartate. Reaction R00480 (EJ997_10935), as in step 1 of module M00017.
(2) 4-Phospho-L-aspartate <=> L-Aspartate 4-semialdehyde. Reaction R02291 (EJ997_10940), as in step 2 of module M00017.
(3) L-Aspartate 4-semialdehyde <=> (2S,4S)-4-Hydroxy-2,3,4,5-tetrahydrodipicolinate. L-Aspartate 4-semialdehyde + Pyruvate <=> (2S,4S)-4-Hydroxy-2,3,4,5-tetrahydrodipicolinate + H2O (R10147, EC 4.3.3.7). Catalysed by 4-hydroxy-tetrahydrodipicolinate synthase: dapA (EJ997_01395), EJ997_07110.
(4) (2S,4S)-4-Hydroxy-2,3,4,5-tetrahydrodipicolinate <=> 2,3,4,5-Tetrahydrodipicolinate. 2,3,4,5-Tetrahydrodipicolinate + NAD+ + H2O <=> (2S,4S)-4-Hydroxy-2,3,4,5-tetrahydrodipicolinate + NADH + H+ (R04198, EC 1.17.1.8). Catalysed by 4-hydroxy-tetrahydrodipicolinate reductase: EJ997_01380. Alternatively: 2,3,4,5-Tetrahydrodipicolinate + NADP+ + H2O <=> (2S,4S)-4-Hydroxy-2,3,4,5-tetrahydrodipicolinate + NADPH + H+ (R04199, EC 1.17.1.8). Catalysed by 4-hydroxy-tetrahydrodipicolinate reductase: EJ997_01380.
(5) 2,3,4,5-Tetrahydrodipicolinate <=> L-2-Amino-6-oxoheptanedioate. L-2-Amino-6-oxoheptanedioate <=> 2,3,4,5-Tetrahydrodipicolinate + H2O (R04336). Non-enzymatic.
(6) L-2-Amino-6-oxoheptanedioate <=> meso-2,6-Diaminoheptanedioate. meso-2,6-Diaminoheptanedioate + NADP+ + H2O <=> L-2-Amino-6-oxoheptanedioate + Ammonia + NADPH + H+ (R02755, EC 1.4.1.16). Catalysed by diaminopimelate dehydrogenase: EJ997_12780.
(7) meso-2,6-Diaminoheptanedioate <=> L-Lysine. meso-2,6-Diaminoheptanedioate <=> L-Lysine + CO2 (R00451, EC 4.1.1.20). Catalysed by diaminopimelate decarboxylase: lysA (EJ997_07030).

[Citrate cycle, first carbon oxidation, oxaloacetate => 2-oxoglutarate (module M00010, complete in this genome)]
(1) Oxaloacetate + Acetyl-CoA <=> Citrate. Citrate + CoA <=> Acetyl-CoA + H2O + Oxaloacetate (R00351, EC 2.3.3.1). Catalysed by citrate synthase: EJ997_09320.
(2) Citrate <=> Isocitrate. Citrate <=> cis-Aconitate + H2O (R01325, EC 4.2.1.3). Catalysed by aconitate hydratase: acnA (EJ997_02575). Then: Isocitrate <=> cis-Aconitate + H2O (R01900, EC 4.2.1.3). Catalysed by aconitate hydratase: acnA. Alternatively: Citrate <=> Isocitrate (R01324, EC 4.2.1.3). Catalysed by aconitate hydratase: acnA.
(3) Isocitrate <=> 2-Oxoglutarate. Isocitrate + NADP+ <=> Oxalosuccinate + NADPH + H+ (R01899, EC 1.1.1.42). Catalysed by isocitrate dehydrogenase: EJ997_00030. Then: Oxalosuccinate <=> 2-Oxoglutarate + CO2 (R00268, EC 1.1.1.42). Catalysed by isocitrate dehydrogenase: EJ997_00030. Alternatively: Isocitrate + NADP+ <=> 2-Oxoglutarate + CO2 + NADPH + H+ (R00267, EC 1.1.1.42). Catalysed by isocitrate dehydrogenase: EJ997_00030.

[Ornithine biosynthesis, glutamate => ornithine (module M00028, complete in this genome)]
(1) L-Glutamate <=> N-Acetyl-L-glutamate. Acetyl-CoA + L-Glutamate <=> CoA + N-Acetyl-L-glutamate (R00259, EC 2.3.1.1). Catalysed by amino-acid N-acetyltransferase: EJ997_07405; glutamate N-acetyltransferase / amino-acid N-acetyltransferase: argJ (EJ997_04175).
(2) N-Acetyl-L-glutamate <=> N-Acetyl-L-glutamate 5-phosphate. ATP + N-Acetyl-L-glutamate <=> ADP + N-Acetyl-L-glutamate 5-phosphate (R02649, EC 2.7.2.8). Catalysed by acetylglutamate kinase: argB (EJ997_04170).
(3) N-Acetyl-L-glutamate 5-phosphate <=> N-Acetyl-L-glutamate 5-semialdehyde. N-Acetyl-L-glutamate 5-semialdehyde + Orthophosphate + NADP+ <=> N-Acetyl-L-glutamate 5-phosphate + NADPH + H+ (R03443, EC 1.2.1.38). Catalysed by N-acetyl-gamma-glutamyl-phosphate reductase: EJ997_04180.
(4) N-Acetyl-L-glutamate 5-semialdehyde <=> N-Acetylornithine. N-Acetylornithine + 2-Oxoglutarate <=> N-Acetyl-L-glutamate 5-semialdehyde + L-Glutamate (R02283, EC 2.6.1.11). Catalysed by acetylornithine/N-succinyldiaminopimelate aminotransferase: EJ997_04165.
(5) N-Acetylornithine <=> L-Ornithine. N-Acetylornithine + L-Glutamate <=> L-Ornithine + N-Acetyl-L-glutamate (R02282, EC 2.3.1.35). Catalysed by glutamate N-acetyltransferase / amino-acid N-acetyltransferase: argJ.

[Guanine ribonucleotide biosynthesis, IMP => GDP,GTP (module M00050, complete in this genome)]
(1) IMP <=> Xanthosine 5'-phosphate. IMP + NAD+ + H2O <=> Xanthosine 5'-phosphate + NADH + H+ (R01130, EC 1.1.1.205). Catalysed by IMP dehydrogenase: guaB (EJ997_01110), EJ997_01140.
(2) Xanthosine 5'-phosphate <=> GMP. ATP + Xanthosine 5'-phosphate + Ammonia <=> AMP + Diphosphate + GMP (R01230, EC 6.3.5.2). Catalysed by GMP synthase (glutamine-hydrolysing): EJ997_03910, EJ997_04215. Alternatively: ATP + Xanthosine 5'-phosphate + L-Glutamine + H2O <=> AMP + Diphosphate + GMP + L-Glutamate (R01231, EC 6.3.5.2). Catalysed by GMP synthase (glutamine-hydrolysing): EJ997_03910, EJ997_04215.
(3) GMP <=> GDP. ATP + GMP <=> ADP + GDP (R00332, EC 2.7.4.8). Catalysed by guanylate kinase: EJ997_03350.
(4) GDP <=> GTP. ATP + GDP <=> ADP + GTP (R00330, EC 2.7.4.6). Catalysed by nucleoside-diphosphate kinase: EJ997_06110.

[Pantothenate biosynthesis, valine/L-aspartate => pantothenate (module M00119, complete in this genome)]
(1) L-Valine <=> 3-Methyl-2-oxobutanoic acid. Reaction R01214 (EJ997_06485), as in step 5 of module M00019.
(2) 3-Methyl-2-oxobutanoic acid <=> 2-Dehydropantoate. 5,10-Methylenetetrahydrofolate + 3-Methyl-2-oxobutanoic acid + H2O <=> Tetrahydrofolate + 2-Dehydropantoate (R01226, EC 2.1.2.11). Catalysed by 3-methyl-2-oxobutanoate hydroxymethyltransferase: panB (EJ997_02195).
(3) 2-Dehydropantoate <=> (R)-Pantoate. (R)-Pantoate + NADP+ <=> 2-Dehydropantoate + NADPH + H+ (R02472, EC 1.1.1.169). Catalysed by 2-dehydropantoate 2-reductase: EJ997_00090.
(4) New starting compound: L-Aspartate <=> beta-Alanine. L-Aspartate <=> beta-Alanine + CO2 (R00489, EC 4.1.1.11). Catalysed by aspartate 1-decarboxylase: EJ997_07620.
(5) (R)-Pantoate + beta-Alanine <=> Pantothenate. ATP + (R)-Pantoate + beta-Alanine <=> AMP + Diphosphate + Pantothenate (R02473, EC 6.3.2.1). Catalysed by pantoate--beta-alanine ligase: EJ997_07625.

[Pentose phosphate pathway, non-oxidative phase, fructose-6P => ribose-5P (module M00007, complete in this genome)]
(1) D-Fructose 6-phosphate + D-Glyceraldehyde 3-phosphate <=> D-Erythrose 4-phosphate + D-Xylulose 5-phosphate (R01067, EC 2.2.1.1). Catalysed by transketolase: EJ997_03820, EJ997_11785, EJ997_11790.
(2) D-Erythrose 4-phosphate + D-Fructose 6-phosphate <=> Sedoheptulose 7-phosphate + D-Glyceraldehyde 3-phosphate. Sedoheptulose 7-phosphate + D-Glyceraldehyde 3-phosphate <=> D-Erythrose 4-phosphate + D-Fructose 6-phosphate (R08575, EC 2.2.1.2). Catalysed by transaldolase: tal (EJ997_03825), EJ997_04375.
(3) Sedoheptulose 7-phosphate + D-Glyceraldehyde 3-phosphate <=> D-Ribose 5-phosphate + D-Xylulose 5-phosphate (R01641, EC 2.2.1.1). Catalysed by transketolase: EJ997_03820, EJ997_11785, EJ997_11790.
(4) D-Xylulose 5-phosphate <=> D-Ribulose 5-phosphate. D-Ribulose 5-phosphate <=> D-Xylulose 5-phosphate (R01529, EC 5.1.3.1). Catalysed by ribulose-phosphate 3-epimerase: rpe (EJ997_03390).
(5) D-Ribulose 5-phosphate <=> D-Ribose 5-phosphate. D-Ribose 5-phosphate <=> D-Ribulose 5-phosphate (R01056, EC 5.3.1.6). Catalysed by ribose 5-phosphate isomerase A: rpiA (EJ997_12010); ribose 5-phosphate isomerase B: EJ997_07780, EJ997_12640.

[Coenzyme A biosynthesis, pantothenate => CoA (module M00120, complete in this genome)]
(1) Pantothenate <=> D-4'-Phosphopantothenate. ATP + Pantothenate <=> ADP + D-4'-Phosphopantothenate (R03018, EC 2.7.1.33). Catalysed by type I pantothenate kinase: EJ997_01010.
(2) D-4'-Phosphopantothenate <=> (R)-4'-Phosphopantothenoyl-L-cysteine. CTP + D-4'-Phosphopantothenate + L-Cysteine <=> CMP + Diphosphate + (R)-4'-Phosphopantothenoyl-L-cysteine (R04231, EC 6.3.2.5). Catalysed by phosphopantothenoylcysteine decarboxylase / phosphopantothenate---cysteine ligase: coaBC (EJ997_03360).
(3) (R)-4'-Phosphopantothenoyl-L-cysteine <=> Pantetheine 4'-phosphate. (R)-4'-Phosphopantothenoyl-L-cysteine <=> Pantetheine 4'-phosphate + CO2 (R03269, EC 4.1.1.36). Catalysed by phosphopantothenoylcysteine decarboxylase / phosphopantothenate---cysteine ligase: coaBC.
(4) Pantetheine 4'-phosphate <=> Dephospho-CoA. ATP + Pantetheine 4'-phosphate <=> Diphosphate + Dephospho-CoA (R03035, EC 2.7.7.3). Catalysed by pantetheine-phosphate adenylyltransferase: EJ997_05115.
(5) Dephospho-CoA <=> CoA. ATP + Dephospho-CoA <=> ADP + CoA (R00130, EC 2.7.1.24). Catalysed by dephospho-CoA kinase: EJ997_03925.

[Adenine ribonucleotide biosynthesis, IMP => ADP,ATP (module M00049, complete in this genome)]
(1) IMP <=> N6-(1,2-Dicarboxyethyl)-AMP. GTP + IMP + L-Aspartate <=> GDP + Orthophosphate + N6-(1,2-Dicarboxyethyl)-AMP (R01135, EC 6.3.4.4). Catalysed by adenylosuccinate synthase: EJ997_08090.
(2) N6-(1,2-Dicarboxyethyl)-AMP <=> AMP. N6-(1,2-Dicarboxyethyl)-AMP <=> Fumarate + AMP (R01083, EC 4.3.2.2). Catalysed by adenylosuccinate lyase: EJ997_09140.
(3) AMP <=> ADP. ATP + AMP <=> 2 ADP (R00127, EC 2.7.4.3). Catalysed by adenylate kinase: EJ997_00905.
(4) ADP <=> ATP. ATP + NDP <=> ADP + Nucleoside triphosphate (R00331, EC 2.7.4.6). Catalysed by nucleoside-diphosphate kinase: EJ997_06110.

[C1-unit interconversion, prokaryotes (module M00140, complete in this genome)]
(1) Tetrahydrofolate <=> 5,10-Methylenetetrahydrofolate. 5,10-Methylenetetrahydrofolate + Glycine + H2O <=> Tetrahydrofolate + L-Serine (R00945, EC 2.1.2.1). Catalysed by glycine hydroxymethyltransferase: EJ997_05690.
(2) 5,10-Methylenetetrahydrofolate <=> 5,10-Methenyltetrahydrofolate. 5,10-Methylenetetrahydrofolate + NADP+ <=> 5,10-Methenyltetrahydrofolate + NADPH (R01220, EC 1.5.1.5). Catalysed by methylenetetrahydrofolate dehydrogenase (NADP+) / methenyltetrahydrofolate cyclohydrolase: EJ997_05685.
(3) 5,10-Methenyltetrahydrofolate <=> 10-Formyltetrahydrofolate. 5,10-Methenyltetrahydrofolate + H2O <=> 10-Formyltetrahydrofolate + H+ (R01655, EC 3.5.4.9). Catalysed by methylenetetrahydrofolate dehydrogenase (NADP+) / methenyltetrahydrofolate cyclohydrolase: EJ997_05685.
(4) 10-Formyltetrahydrofolate <=> Tetrahydrofolate. Tetrahydrofolate + Formate + ATP <=> ADP + Orthophosphate + 10-Formyltetrahydrofolate (R00943, EC 6.3.4.3). Catalysed by formate--tetrahydrofolate ligase: EJ997_07795.

[Glycine cleavage system (module M00621, complete in this genome)]
(1) Glycine + Lipoylprotein <=> [Protein]-S8-aminomethyldihydrolipoyllysine + CO2 (R03425, EC 1.4.4.2). Catalysed by glycine cleavage system P protein (glycine dehydrogenase): gcvP (EJ997_02455).
(2) [Protein]-S8-aminomethyldihydrolipoyllysine + Tetrahydrofolate <=> Dihydrolipoylprotein + 5,10-Methylenetetrahydrofolate + Ammonia (R04125, EC 2.1.2.10). Catalysed by glycine cleavage system T protein (aminomethyltransferase): gcvT (EJ997_02445).
(3) Dihydrolipoylprotein <=> Lipoylprotein. Dihydrolipoylprotein + NAD+ <=> Lipoylprotein + NADH + H+ (R03815, EC 1.8.1.4). Catalysed by dihydrolipoyl dehydrogenase: lpdA (EJ997_02250).
(4) From the substrate of step 2: Glycine + Tetrahydrofolate <=> Ammonia + 5,10-Methylenetetrahydrofolate. Glycine + Tetrahydrofolate + NAD+ <=> 5,10-Methylenetetrahydrofolate + Ammonia + CO2 + NADH + H+ (R01221, EC 1.4.1.27). Catalysed by glycine cleavage system P protein (glycine dehydrogenase): gcvP; dihydrolipoyl dehydrogenase: lpdA; glycine cleavage system T protein (aminomethyltransferase): gcvT; glycine cleavage system H protein: gcvH (EJ997_02450).

[Leucine biosynthesis, 2-oxoisovalerate => 2-oxoisocaproate (module M00432, complete in this genome)]
(1) 3-Methyl-2-oxobutanoic acid + Acetyl-CoA <=> alpha-Isopropylmalate. alpha-Isopropylmalate + CoA <=> Acetyl-CoA + 3-Methyl-2-oxobutanoic acid + H2O (R01213, EC 2.3.3.13). Catalysed by 2-isopropylmalate synthase: leuA (EJ997_04485).
(2) alpha-Isopropylmalate => (2R,3S)-3-Isopropylmalate. alpha-Isopropylmalate <=> 2-Isopropylmaleate + H2O (R03968, EC 4.2.1.33). Catalysed by 3-isopropylmalate/(R)-2-methylmalate dehydratase large subunit: leuC (EJ997_05220); 3-isopropylmalate/(R)-2-methylmalate dehydratase small subunit: leuD (EJ997_05215). Then: (2R,3S)-3-Isopropylmalate <=> 2-Isopropylmaleate + H2O (R04001, EC 4.2.1.33). Catalysed by 3-isopropylmalate/(R)-2-methylmalate dehydratase large subunit: leuC; 3-isopropylmalate/(R)-2-methylmalate dehydratase small subunit: leuD.
